Arginine and Ornithine Degradation in Staphylococcus aureus subsp. aureus JH1
Subsystem of Staphylococcus_aureus_subsp._aureus_JH1_SEED_model (yw595/SEED), a genome-scale metabolic model of Staphylococcus aureus subsp. aureus JH1. It holds 5 reactions and 5 genes.

reaction | equation | compartment | EC | gene rule | PMID
rxn00503: L-1-Pyrroline-5-carboxylate:NAD+ oxidoreductase | 2 H2O + NAD + 1-Pyrroline-5-carboxylate <=> NADH + L-Glutamate + H+ | cytosol | 1.5.1.12 | peg.1048 | -
rxn00467: L-Ornithine:2-oxo-acid aminotransferase | 2-Oxoglutarate + Ornithine <=> L-Glutamate + L-Glutamate5-semialdehyde | cytosol | 2.6.1.13 | peg.2252 | -
rxn00394: L-Arginine amidinohydrolase | H2O + L-Arginine <=> Ornithine + Urea | cytosol | 3.5.3.1 | peg.301 | -
rxn00471: L-Ornithine ammonia-lyase(cyclizing) | Ornithine => NH3 + H+ + L-Proline | cytosol | 4.3.1.12 | peg.796 | -
rxn00395: L-Arginine iminohydrolase | H2O + L-Arginine => NH3 + Citrulline | cytosol | 3.5.3.6 | peg.1053 | -

Genes: peg.1048, peg.2252, peg.301, peg.1053, peg.796